Arginine and proline metabolism in Saccharomyces cerevisiae S288C
Subsystem of The Consensus Genome-Scale Metabolic Model of Yeast (hongzhonglu/digital_cell_course), a genome-scale metabolic model of Saccharomyces cerevisiae S288C. It holds 21 reactions and 14 genes.

1. adenosylmethionine decarboxylase (r_0145), EC 4.1.1.50
   H+ + S-adenosyl-L-methionine => CO2 + S-adenosylmethioninamine  (cytoplasm)
   Genes: SPE2
   Evidence: PMID 3087344
   KEGG R00178; MetaNetX MNXR95455

2. spermidine synthase (r_1001), EC 2.5.1.16
   putrescine + S-adenosylmethioninamine => 5'-S-methyl-5'-thioadenosine + H+ + spermidine  (cytoplasm)
   Genes: SPE3
   KEGG R01920; MetaNetX MNXR95860

3. deoxyhypusine synthase, cytosolic/mitochondrial (r_0331), EC 2.5.1.46
   H2O [cytoplasm] + spermidine [cytoplasm] + ubiquinone-6 [mitochondrion] => 4-aminobutanal [cytoplasm] + trimethylenediamine [cytoplasm] + ubiquinol-6 [mitochondrion]
   Genes: DYS1
   MetaNetX MNXR136013

4. spermine synthase (r_1002), EC 2.5.1.22
   S-adenosylmethioninamine + spermidine => 5'-S-methyl-5'-thioadenosine + H+ + spermine  (cytoplasm)
   Genes: SPE4
   KEGG R02869; MetaNetX MNXR96042

5. poylamine oxidase (r_0937), EC 1.5.3.17
   H2O + oxygen + spermine => 3-aminopropanal + hydrogen peroxide + spermidine  (cytoplasm)
   Genes: FMS1
   Evidence: PMID 12670477
   KEGG R09076; MetaNetX MNXR103059

6. spermidine acetyltransferase (r_2050)
   acetyl-CoA + spermidine => CoA + H+ + N(1)-acetylspermidine  (cytoplasm)
   MetaNetX MNXR104491

7. diamine transaminase (r_1739)
   acetyl-CoA + spermine => CoA + H+ + N(1)-acetylspermine  (cytoplasm)
   Genes: PAA1
   MetaNetX MNXR97455

8. amidase (r_0199), EC 6.3.5.7
   4-guanidinobutanamide + H2O => 4-guanidinobutanoic acid + ammonium  (cytoplasm)
   Genes: AMD2 or HER2
   KEGG R03180; MetaNetX MNXR95812

9. L-erythro-4-hydroxyglutamate:2-oxoglutarate aminotransferase (r_0681), EC 2.6.1.1
   2-oxoglutarate + erythro-4-hydroxy-L-glutamic acid => 4-hydroxy-2-oxoglutarate + L-glutamate  (cytoplasm)
   Genes: AAT2
   KEGG R03266; MetaNetX MNXR97908

10. glutamate 5-kinase (r_0468), EC 2.7.2.11
   ATP + L-glutamate => ADP + L-gamma-glutamyl phosphate  (cytoplasm)
   Genes: PRO1
   KEGG R00239; MetaNetX MNXR100277

11. glutamate-5-semialdehyde dehydrogenase (r_0473), EC 1.2.1.41
   H+ + L-gamma-glutamyl phosphate + NADPH => L-glutamic 5-semialdehyde + NADP(+) + phosphate  (cytoplasm)
   Genes: PRO2
   KEGG R03313; MetaNetX MNXR99896

12. L-glutamate 5-semialdehyde dehydratase (r_1887)
   L-glutamic 5-semialdehyde <=> 1-pyrroline-5-carboxylate + H+ + H2O  (cytoplasm)
   KEGG R03314; MetaNetX MNXR99897

13. pyrroline-5-carboxylate reductase (r_0957), EC 1.5.1.2
   1-pyrroline-5-carboxylate + 2 H+ + NADPH => L-proline + NADP(+)  (cytoplasm)
   Genes: PRO3
   KEGG R01251; MetaNetX MNXR102302

14. L-erythro-4-hydroxyglutamate:2-oxoglutarate aminotransferase (r_0683), EC 2.6.1.1
   2-oxoglutarate + erythro-4-hydroxy-L-glutamic acid => 4-hydroxy-2-oxoglutarate + L-glutamate  (peroxisome)
   Genes: AAT2
   KEGG R03266; MetaNetX MNXR97908

15. ornithine decarboxylase (r_0817), EC 4.1.1.17
   H+ + ornithine => CO2 + putrescine  (cytoplasm)
   Genes: SPE1
   KEGG R00670; MetaNetX MNXR102209

16. proline oxidase (NAD) (r_0940), EC 1.5.5.2
   FAD + L-proline => 1-pyrroline-5-carboxylate + FADH2  (mitochondrion)
   Genes: PUT1
   KEGG R10507; MetaNetX MNXR103187

17. L-1-pyrroline-3-hydroxy-5-carboxylate spontaneous conversion to L-4-hydroxyglutamate semialdehyde (r_1871)
   1-pyrroline-3-hydroxy-5-carboxylic acid + H+ + H2O => L-4-hydroxyglutamic semialdehyde  (mitochondrion)

18. R07420 (r_4363)
   N-phosphocreatine => phosphate + creatinine  (cytoplasm)
   KEGG R07420; MetaNetX MNXR111061
   Note: added after the Biolog update (PR #149); seed:rxn05129;N-phosphocreatine_P Source

19. ATP:L-arginine Nomega-phosphotransferase (r_4366), EC 2.7.3.3
   ADP + H+ + N(omega)-phospho-L-arginine <=> ATP + L-arginine  (cytoplasm)
   KEGG R00554; MetaNetX MNXR95943
   Note: added after the Biolog update (PR #149); rhea:22940;N(omega)-phospho-L-arginine_P Source

20. L-hydroxyproline reductase (NADP) (r_0687), EC 1.5.1.2
   1-pyrroline-3-hydroxy-5-carboxylic acid + 2 H+ + NADPH => NADP(+) + trans-4-hydroxy-L-proline  (cytoplasm)
   Genes: PRO3
   KEGG R03293; MetaNetX MNXR100699

21. trans-4-hydroxy-L-proline dehydrogenase (r_4760), EC 1.5.1.2
   NAD + trans-4-hydroxy-L-proline <=> 1-pyrroline-3-hydroxy-5-carboxylic acid + 2 H+ + NADH  (cytoplasm)
   Genes: PRO3
   KEGG R03291; MetaNetX MNXR100698
   Note: New rxns from databases curation (PR #304)

Genes: SPE2, AMD2, HER2, DYS1, PRO1, PRO2, AAT2, PRO3, SPE1, FMS1, PUT1, SPE3, SPE4, PAA1